A KEGG organism pathway
Organism: Jatrophihabitans sp. GAS493 (Prokaryotes > Bacteria > Actinomycetota > Jatrophihabitans)
Projected from a reference pathway through KEGG orthologs, so not all of it need apply to this organism.
Only part of this genome's gene assignments is listed here.

## Reaction sequence 1 (genes listed for only part of it)
Step 1: 3-Methyl-2-oxobutanoic acid + Acetyl-CoA <=> alpha-Isopropylmalate. alpha-Isopropylmalate + CoA <=> Acetyl-CoA + 3-Methyl-2-oxobutanoic acid + H2O (R01213, EC 2.3.3.13). Catalysed by 2-isopropylmalate synthase: SAMN05892883_2680.
Step 2: alpha-Isopropylmalate <=> (2R,3S)-3-Isopropylmalate. alpha-Isopropylmalate <=> 2-Isopropylmaleate + H2O (R03968, EC 4.2.1.33). Catalysed by 3-isopropylmalate/(R)-2-methylmalate dehydratase small subunit: SAMN05892883_2697. Then: (2R,3S)-3-Isopropylmalate <=> 2-Isopropylmaleate + H2O (R04001, EC 4.2.1.33). Catalysed by 3-isopropylmalate/(R)-2-methylmalate dehydratase small subunit: SAMN05892883_2697.
Step 3: (2R,3S)-3-Isopropylmalate => 4-Methyl-2-oxopentanoate. Reaction R04426 then R01652.

## Reaction sequence 2 (genes listed for only part of it)
Step 1: L-Aspartate <=> 4-Phospho-L-aspartate. Reaction R00480.
Step 2: 4-Phospho-L-aspartate <=> L-Aspartate 4-semialdehyde. L-Aspartate 4-semialdehyde + Orthophosphate + NADP+ <=> 4-Phospho-L-aspartate + NADPH + H+ (R02291, EC 1.2.1.11). Catalysed by aspartate-semialdehyde dehydrogenase: SAMN05892883_1324.
Step 3: L-Aspartate 4-semialdehyde <=> L-Homoserine. Reaction R01773 or R01775.
Step 4: L-Homoserine <=> O-Phospho-L-homoserine. ATP + L-Homoserine <=> ADP + O-Phospho-L-homoserine (R01771, EC 2.7.1.39). Catalysed by homoserine kinase: SAMN05892883_2590.
Step 5: O-Phospho-L-homoserine <=> L-Threonine. O-Phospho-L-homoserine + H2O <=> L-Threonine + Orthophosphate (R01466, EC 4.2.3.1). Catalysed by threonine synthase: SAMN05892883_0159.

## Further reactions
3-Oxo-OPC8-CoA <=> OPC6-CoA. OPC6-CoA + Acetyl-CoA <=> CoA + 3-Oxo-OPC8-CoA (R07891, EC 2.3.1.16). Catalysed by acetyl-CoA acyltransferase: SAMN05892883_1278, SAMN05892883_3827.
3-Oxo-OPC6-CoA <=> OPC4-CoA. OPC4-CoA + Acetyl-CoA <=> CoA + 3-Oxo-OPC6-CoA (R07895, EC 2.3.1.16). Catalysed by acetyl-CoA acyltransferase: SAMN05892883_1278, SAMN05892883_3827.
3-Oxo-OPC4-CoA <=> (+)-7-Isojasmonic acid CoA. (+)-7-Isojasmonic acid CoA + Acetyl-CoA <=> CoA + 3-Oxo-OPC4-CoA (R07899, EC 2.3.1.16). Catalysed by acetyl-CoA acyltransferase: SAMN05892883_1278, SAMN05892883_3827.
Acetyl-CoA <=> Acetoacetyl-CoA. 2 Acetyl-CoA <=> CoA + Acetoacetyl-CoA (R00238, EC 2.3.1.16). Catalysed by acetyl-CoA acyltransferase: SAMN05892883_1278, SAMN05892883_3827.
1,4-Dihydroxy-2-naphthoyl-CoA <=> 1,4-Dihydroxy-2-naphthoate. 1,4-Dihydroxy-2-naphthoyl-CoA + H2O <=> 1,4-Dihydroxy-2-naphthoate + CoA (R07262, EC 3.1.2.28). Catalysed by 1,4-dihydroxy-2-naphthoyl-CoA hydrolase: SAMN05892883_3141.
(R)-2,3-Dihydroxy-3-methylbutanoate <=> 3-Methyl-2-oxobutanoic acid. (R)-2,3-Dihydroxy-3-methylbutanoate <=> 3-Methyl-2-oxobutanoic acid + H2O (R04441, EC 4.2.1.9). Catalysed by dihydroxy-acid dehydratase: SAMN05892883_1666, SAMN05892883_2671.
(R)-2,3-Dihydroxy-3-methylpentanoate <=> (S)-3-Methyl-2-oxopentanoic acid. (R)-2,3-Dihydroxy-3-methylpentanoate <=> (S)-3-Methyl-2-oxopentanoic acid + H2O (R05070, EC 4.2.1.9). Catalysed by dihydroxy-acid dehydratase: SAMN05892883_1666, SAMN05892883_2671.
2-Phosphoglycolate <=> Glycolate. 2-Phosphoglycolate + H2O <=> Glycolate + Orthophosphate (R01334, EC 3.1.3.18). Catalysed by phosphoglycolate phosphatase: SAMN05892883_2649.
GTP <=> 2,5-Diamino-6-(5-phospho-D-ribosylamino)pyrimidin-4(3H)-one. GTP + 4 H2O <=> Formate + 2,5-Diamino-6-(5-phospho-D-ribosylamino)pyrimidin-4(3H)-one + 2 Orthophosphate (R00425, EC 3.5.4.25). Catalysed by 3,4-dihydroxy 2-butanone 4-phosphate synthase / GTP cyclohydrolase II: SAMN05892883_2973.
D-Ribulose 5-phosphate <=> L-3,4-Dihydroxybutan-2-one 4-phosphate. D-Ribulose 5-phosphate <=> L-3,4-Dihydroxybutan-2-one 4-phosphate + Formate (R07281, EC 4.1.99.12). Catalysed by 3,4-dihydroxy 2-butanone 4-phosphate synthase / GTP cyclohydrolase II: SAMN05892883_2973.
Demethylmenaquinol <=> Menaquinol. Demethylmenaquinol + S-Adenosyl-L-methionine <=> Menaquinol + S-Adenosyl-L-homocysteine (R09736, EC 2.1.1.163). Catalysed by demethylmenaquinone methyltransferase / 2-methoxy-6-polyprenyl-1,4-benzoquinol methylase: SAMN05892883_0266.
2-Methoxy-6-all-trans-polyprenyl-1,4-benzoquinol <=> 5-Methoxy-2-methyl-3-(all-trans-polyprenyl)benzene-1,4-diol. S-Adenosyl-L-methionine + 2-Methoxy-6-all-trans-polyprenyl-1,4-benzoquinol <=> S-Adenosyl-L-homocysteine + 5-Methoxy-2-methyl-3-(all-trans-polyprenyl)benzene-1,4-diol (R09737, EC 2.1.1.201). Catalysed by demethylmenaquinone methyltransferase / 2-methoxy-6-polyprenyl-1,4-benzoquinol methylase: SAMN05892883_0266.
Anthraniloyl-CoA <=> 2-Methylquinolin-4-ol. Anthraniloyl-CoA + 2 Malonyl-CoA <=> 2-Methylquinolin-4-ol + 3 CO2 + 3 CoA (R12049, EC 2.3.1.-). Catalysed by acyl carrier protein: SAMN05892883_4226.
meso-2,6-Diaminoheptanedioate <=> L-Lysine. meso-2,6-Diaminoheptanedioate <=> L-Lysine + CO2 (R00451, EC 4.1.1.20). Catalysed by diaminopimelate decarboxylase: SAMN05892883_2587.
D-Glucose 1-phosphate <=> ADP-glucose. ATP + D-Glucose 1-phosphate <=> Diphosphate + ADP-glucose (R00948, EC 2.7.7.27). Catalysed by glucose-1-phosphate adenylyltransferase: SAMN05892883_4307.
Maltodextrin <=> 1-alpha-D-[(1->4)-alpha-D-Glucosyl](n-1)-alpha-D-glucopyranoside (R01824, EC 5.4.99.15). Catalysed by (1->4)-alpha-D-glucan 1-alpha-D-glucosylmutase: SAMN05892883_3222.
Carbamoyl phosphate <=> L-Citrulline. Carbamoyl phosphate + L-Ornithine <=> Orthophosphate + L-Citrulline (R01398, EC 2.1.3.3). Catalysed by ornithine carbamoyltransferase: SAMN05892883_2999.
L-Aspartate <=> beta-Alanine. L-Aspartate <=> beta-Alanine + CO2 (R00489, EC 4.1.1.15). Catalysed by glutamate decarboxylase: SAMN05892883_2158.
Propanoyl-CoA + Acetyl-CoA <=> 2-Methylacetoacetyl-CoA. Propanoyl-CoA + Acetyl-CoA <=> CoA + 2-Methylacetoacetyl-CoA (R00927, EC 2.3.1.16). Catalysed by acetyl-CoA acyltransferase: SAMN05892883_1278, SAMN05892883_3827.
cis-beta-D-Glucosyl-2-hydroxycinnamate <=> cis-2-Hydroxycinnamate. cis-beta-D-Glucosyl-2-hydroxycinnamate + H2O <=> cis-2-Hydroxycinnamate + D-Glucose (R04998, EC 3.2.1.21). Catalysed by beta-glucosidase: SAMN05892883_1625, SAMN05892883_3761.
Malonyl-CoA <=> Dodecanoyl-[acyl-carrier protein]. Malonyl-CoA + Acetyl-CoA <=> Dodecanoyl-[acyl-carrier protein] (R11671). Catalysed by 3-oxoacyl-[acyl-carrier protein] reductase: SAMN05892883_0820.
Pyruvate <=> Acetyl-CoA. Pyruvate + CoA + NAD+ <=> Acetyl-CoA + CO2 + NADH + H+ (R00209, EC 1.2.1.104). Catalysed by pyruvate dehydrogenase E2 component (dihydrolipoyllysine-residue acetyltransferase): SAMN05892883_3593.
Dopamine <=> 3,4-Dihydroxyphenylacetaldehyde. Dopamine + H2O + Oxygen <=> 3,4-Dihydroxyphenylacetaldehyde + Ammonia + Hydrogen peroxide (R04300, EC 1.4.3.21). Catalysed by primary-amine oxidase: SAMN05892883_3983.
Futalosine <=> Dehypoxanthine futalosine. Futalosine + H2O <=> Dehypoxanthine futalosine + Hypoxanthine (R08587, EC 3.2.2.26). Catalysed by futalosine hydrolase: SAMN05892883_0137.
2-Oxoglutarate <=> Succinyl-CoA. 2-Oxoglutarate + CoA + NAD+ <=> Succinyl-CoA + CO2 + NADH + H+ (R08549, EC 1.2.1.105). Catalysed by multifunctional 2-oxoglutarate metabolism enzyme: SAMN05892883_2555.
Phosphatidylcholine <=> 1,2-Diacyl-sn-glycerol. Phosphatidylcholine + H2O <=> 1,2-Diacyl-sn-glycerol + Choline phosphate (R01312, EC 3.1.4.3). Catalysed by phospholipase C: SAMN05892883_1206.
Phosphatidylethanolamine <=> 1,2-Diacyl-sn-glycerol. Phosphatidylethanolamine + H2O <=> 1,2-Diacyl-sn-glycerol + Ethanolamine phosphate (R02052, EC 3.1.4.3). Catalysed by phospholipase C: SAMN05892883_1206.
N-Methylputrescine <=> 1-Methylpyrrolinium. N-Methylputrescine + Oxygen + H+ <=> 1-Methylpyrrolinium + Hydrogen peroxide + Ammonia (R04027, EC 1.4.3.21). Catalysed by primary-amine oxidase: SAMN05892883_3983.
2-Polyprenyl-6-methoxy-1,4-benzoquinone <=> 2-Polyprenyl-3-methyl-6-methoxy-1,4-benzoquinone. 2-Polyprenyl-6-methoxy-1,4-benzoquinone + S-Adenosyl-L-methionine <=> 2-Polyprenyl-3-methyl-6-methoxy-1,4-benzoquinone + S-Adenosyl-L-homocysteine (R08774). Catalysed by demethylmenaquinone methyltransferase / 2-methoxy-6-polyprenyl-1,4-benzoquinol methylase: SAMN05892883_0266.
Glutaryl-CoA <=> Crotonoyl-CoA. Glutaryl-CoA + Electron-transferring flavoprotein <=> Crotonoyl-CoA + Reduced electron-transferring flavoprotein + CO2 (R02488, EC 1.3.8.6). Catalysed by glutaryl-CoA dehydrogenase: SAMN05892883_4037.
Isocitrate <=> Oxalosuccinate. Isocitrate + NADP+ <=> Oxalosuccinate + NADPH + H+ (R01899, EC 1.1.1.42). Catalysed by isocitrate dehydrogenase: SAMN05892883_1409.
Oxalosuccinate <=> 2-Oxoglutarate. Oxalosuccinate <=> 2-Oxoglutarate + CO2 (R00268, EC 1.1.1.42). Catalysed by isocitrate dehydrogenase: SAMN05892883_1409.
D-Glucose 1-phosphate <=> alpha-D-Glucose 6-phosphate (R00959, EC 5.4.2.2). Catalysed by phosphoglucomutase: SAMN05892883_0441.
alpha-D-Glucose 6-phosphate <=> beta-D-Glucose 6-phosphate (R02739, EC 5.3.1.9). Catalysed by glucose-6-phosphate isomerase: SAMN05892883_2299.
alpha-D-Glucose 6-phosphate <=> beta-D-Fructose 6-phosphate (R02740, EC 5.3.1.9). Catalysed by glucose-6-phosphate isomerase: SAMN05892883_2299.
alpha-D-Glucose 6-phosphate <=> D-Fructose 6-phosphate (R13199, EC 5.3.1.9). Catalysed by glucose-6-phosphate isomerase: SAMN05892883_2299.
D-Glucose 1-phosphate <=> D-Glucose 6-phosphate (R08639, EC 5.4.2.2). Catalysed by phosphoglucomutase: SAMN05892883_0441.
D-Glucose 6-phosphate <=> D-Glucose. ATP + D-Glucose <=> ADP + D-Glucose 6-phosphate (R00299, EC 2.7.1.2). Catalysed by glucokinase: SAMN05892883_2925.
D-Glucose 6-phosphate <=> D-Fructose 6-phosphate (R00771, EC 5.3.1.9). Catalysed by glucose-6-phosphate isomerase: SAMN05892883_2299.
myo-Inositol <=> 2,4,6/3,5-Pentahydroxycyclohexanone. myo-Inositol + NAD+ <=> 2,4,6/3,5-Pentahydroxycyclohexanone + NADH + H+ (R01183, EC 1.1.1.18). Catalysed by myo-inositol 2-dehydrogenase / D-chiro-inositol 1-dehydrogenase: SAMN05892883_2961.
Starch <=> D-Glucose 1-phosphate. Starch + Orthophosphate <=> Amylose + D-Glucose 1-phosphate (R02111, EC 2.4.1.1). Catalysed by glycogen phosphorylase: SAMN05892883_2639.
alpha,alpha-Trehalose <=> D-Glucose. alpha,alpha-Trehalose + Orthophosphate <=> D-Glucose + beta-D-Glucose 1-phosphate (R02727, EC 2.4.1.64). Catalysed by alpha,alpha-trehalose phosphorylase: SAMN05892883_2128.
Succinate <=> Fumarate. Quinone + Succinate <=> Hydroquinone + Fumarate (R02164, EC 1.3.5.1). Catalysed by succinate dehydrogenase flavoprotein subunit: SAMN05892883_1422.
Cadaverine <=> 5-Aminopentanal. Cadaverine + H2O + Oxygen <=> 5-Aminopentanal + Ammonia + Hydrogen peroxide (R06740, EC 1.4.3.21). Catalysed by primary-amine oxidase: SAMN05892883_3983.
IMP <=> 1-(5'-Phosphoribosyl)-5-formamido-4-imidazolecarboxamide. IMP + H2O <=> 1-(5'-Phosphoribosyl)-5-formamido-4-imidazolecarboxamide (R01127, EC 3.5.4.10). Catalysed by phosphoribosylaminoimidazolecarboxamide formyltransferase / IMP cyclohydrolase: SAMN05892883_1402.
IMP <=> Xanthosine 5'-phosphate. IMP + NAD+ + H2O <=> Xanthosine 5'-phosphate + NADH + H+ (R01130, EC 1.1.1.205). Catalysed by IMP dehydrogenase: SAMN05892883_0085.
L-Asparagine <=> L-Aspartate. ATP + L-Aspartate + L-Glutamine + H2O <=> AMP + Diphosphate + L-Asparagine + L-Glutamate (R00578, EC 6.3.5.4). Catalysed by asparagine synthase (glutamine-hydrolysing): SAMN05892883_3580.
Ethanol <=> Acetaldehyde. Ethanol + NADP+ <=> Acetaldehyde + NADPH + H+ (R00746, EC 1.1.1.2). Catalysed by alcohol dehydrogenase (NADP+): SAMN05892883_3949.
beta-D-Glucose <=> beta-D-Glucose 6-phosphate. ATP + beta-D-Glucose <=> ADP + beta-D-Glucose 6-phosphate (R01600, EC 2.7.1.2). Catalysed by glucokinase: SAMN05892883_2925.
alpha-D-Glucose <=> alpha-D-Glucose 6-phosphate. ATP + alpha-D-Glucose <=> ADP + alpha-D-Glucose 6-phosphate (R01786, EC 2.7.1.2). Catalysed by glucokinase: SAMN05892883_2925.
N-Acetylornithine <=> N-Acetyl-L-glutamate 5-semialdehyde. N-Acetylornithine + 2-Oxoglutarate <=> N-Acetyl-L-glutamate 5-semialdehyde + L-Glutamate (R02283, EC 2.6.1.11). Catalysed by acetylornithine/N-succinyldiaminopimelate aminotransferase: SAMN05892883_2998.
Prunasin <=> Mandelonitrile. Prunasin + H2O <=> Mandelonitrile + D-Glucose (R02558, EC 3.2.1.21). Catalysed by beta-glucosidase: SAMN05892883_1625, SAMN05892883_3761.
Prunasin <=> Amygdalin. Prunasin + D-Glucose <=> Amygdalin + H2O (R02985, EC 3.2.1.21). Catalysed by beta-glucosidase: SAMN05892883_1625, SAMN05892883_3761.
5'-Phosphoribosylglycinamide <=> 5'-Phosphoribosyl-N-formylglycinamide. 10-Formyltetrahydrofolate + 5'-Phosphoribosylglycinamide <=> Tetrahydrofolate + 5'-Phosphoribosyl-N-formylglycinamide (R04325, EC 2.1.2.2). Catalysed by phosphoribosylglycinamide formyltransferase 1: SAMN05892883_1401.
Aminoimidazole ribotide <=> 5-Carboxyamino-1-(5-phospho-D-ribosyl)imidazole. ATP + Aminoimidazole ribotide + HCO3- <=> ADP + Orthophosphate + 5-Carboxyamino-1-(5-phospho-D-ribosyl)imidazole (R07404, EC 6.3.4.18). Catalysed by 5-(carboxyamino)imidazole ribonucleotide synthase: SAMN05892883_2293.
1-(5'-Phosphoribosyl)-5-amino-4-imidazolecarboxamide <=> 1-(5'-Phosphoribosyl)-5-formamido-4-imidazolecarboxamide. 10-Formyltetrahydrofolate + 1-(5'-Phosphoribosyl)-5-amino-4-imidazolecarboxamide <=> Tetrahydrofolate + 1-(5'-Phosphoribosyl)-5-formamido-4-imidazolecarboxamide (R04560, EC 2.1.2.3). Catalysed by phosphoribosylaminoimidazolecarboxamide formyltransferase / IMP cyclohydrolase: SAMN05892883_1402.
2-Octaprenyl-6-methoxy-1,4-benzoquinone <=> 2-Octaprenyl-3-methyl-6-methoxy-1,4-benzoquinone. 2-Octaprenyl-6-methoxy-1,4-benzoquinone + S-Adenosyl-L-methionine <=> 2-Octaprenyl-3-methyl-6-methoxy-1,4-benzoquinone + S-Adenosyl-L-homocysteine (R04990). Catalysed by demethylmenaquinone methyltransferase / 2-methoxy-6-polyprenyl-1,4-benzoquinol methylase: SAMN05892883_0266.
Trehalose dimycolate <=> Mycolic acid. Trehalose dimycolate + H2O <=> Mycolic acid + Trehalose monomycolate (R13279). Catalysed by trehalose dimycolate hydrolase: SAMN05892883_1947.
UDP-glucose <=> Amylose. UDP-glucose + Amylose <=> UDP + Amylose (R00292, EC 2.4.1.11). Catalysed by glycogen synthase: SAMN05892883_2651.

Name of this pathway: Biosynthesis of secondary metabolites - Jatrophihabitans sp. GAS493
KEGG pathway jat01110
Class: Pathway map

## Modules complete in this genome
Valine/isoleucine biosynthesis, pyruvate => valine / 2-oxobutanoate => isoleucine (M00019)
Leucine biosynthesis, 2-oxoisovalerate => 2-oxoisocaproate (M00432)
